D-myo-inositol (1,4,5)-trisphosphate degradation in an organism or community that the file does not name
Subsystem of Mergem of CHO translated to metanetx (mergem v1.1.0) (natJimenez/eukaryo_methods), a genome-scale metabolic model of an organism or community that the file does not name. It holds 3 reactions and 17 genes.

1. Ins(1,4,5)P3 5-phosphatase
   H2O + D-myo-inositol (1,4,5)-trisphosphate => D-myo-inositol (1,4)-bisphosphate + phosphate  (cytosol)
   Genes: gp_EGV__NINE____SIX____SEVEN____TWO____EIGHT______FOUR____SIX______ONE__ or gp_EGW__ZERO____ONE____FOUR____SEVEN____ZERO______FOUR____SIX______ONE__ or gp_EGW__ZERO____ZERO____FIVE____THREE____FOUR______FOUR____SIX______ONE__ or gp_EGW__ONE____THREE____THREE____NINE____THREE______FOUR____SIX______ONE__ or gp_EGW__ZERO____SEVEN____ONE____ONE____SEVEN______FOUR____SIX______ONE__ or gp_EGW__ONE____FOUR____ZERO____EIGHT____NINE______FOUR____SIX______ONE__ or gp_EGV__NINE____ONE____EIGHT____TWO____ONE______FOUR____SIX______ONE__ or gp_EGW__ONE____TWO____SEVEN____SEVEN____SIX______FOUR____SIX______ONE__ or gp_EGW__ZERO____THREE____SIX____ZERO____FIVE______FOUR____SIX______ONE__ or gp_EGW__ZERO____SEVEN____SEVEN____FIVE____TWO______FOUR____SIX______ONE__ or gp_EGV__NINE____ONE____EIGHT____TWO____TWO______FOUR____SIX______ONE__

2. inositol-1,4-bisphosphate 1-phosphatase
   D-myo-inositol (1,4)-bisphosphate + H2O => phosphate + 1D-myo-inositol 4-monophosphate  (cytosol)
   Genes: gp_EGW__ONE____THREE____NINE____ONE____NINE______FOUR____SIX______ONE__ or gp_EGV__NINE____TWO____FIVE____FOUR____ZERO______FOUR____SIX______ONE__ or gp_EGV__NINE____FIVE____EIGHT____ONE____SEVEN______FOUR____SIX______ONE__

3. myo-inositol-4-phosphate monophosphatase
   1D-myo-inositol 4-monophosphate + H2O => myo-inositol + phosphate  (cytosol)
   Genes: gp_EGW__ZERO____ZERO____SEVEN____ONE____SIX______FOUR____SIX______ONE__ or gp_EGV__NINE____TWO____ZERO____SIX____NINE______FOUR____SIX______ONE__ or gp_EGV__NINE____EIGHT____TWO____THREE____FIVE______FOUR____SIX______ONE__ or gp_EGV__NINE____FIVE____EIGHT____ONE____SEVEN______FOUR____SIX______ONE__

Genes: gp_EGV__NINE____SIX____SEVEN____TWO____EIGHT______FOUR____SIX______ONE__, gp_EGW__ZERO____ONE____FOUR____SEVEN____ZERO______FOUR____SIX______ONE__, gp_EGW__ZERO____ZERO____FIVE____THREE____FOUR______FOUR____SIX______ONE__, gp_EGW__ONE____THREE____THREE____NINE____THREE______FOUR____SIX______ONE__, gp_EGW__ZERO____SEVEN____ONE____ONE____SEVEN______FOUR____SIX______ONE__, gp_EGW__ONE____FOUR____ZERO____EIGHT____NINE______FOUR____SIX______ONE__, gp_EGV__NINE____ONE____EIGHT____TWO____ONE______FOUR____SIX______ONE__, gp_EGW__ONE____TWO____SEVEN____SEVEN____SIX______FOUR____SIX______ONE__, gp_EGW__ZERO____THREE____SIX____ZERO____FIVE______FOUR____SIX______ONE__, gp_EGW__ZERO____SEVEN____SEVEN____FIVE____TWO______FOUR____SIX______ONE__, gp_EGV__NINE____ONE____EIGHT____TWO____TWO______FOUR____SIX______ONE__, gp_EGW__ONE____THREE____NINE____ONE____NINE______FOUR____SIX______ONE__, gp_EGV__NINE____TWO____FIVE____FOUR____ZERO______FOUR____SIX______ONE__, gp_EGV__NINE____FIVE____EIGHT____ONE____SEVEN______FOUR____SIX______ONE__, gp_EGW__ZERO____ZERO____SEVEN____ONE____SIX______FOUR____SIX______ONE__, gp_EGV__NINE____TWO____ZERO____SIX____NINE______FOUR____SIX______ONE__, gp_EGV__NINE____EIGHT____TWO____THREE____FIVE______FOUR____SIX______ONE__